One subsystem of SRR9274990.asm1 (Gibbons-Lab/2021_microbiome_course_data), a genome-scale metabolic model of an organism or community that the file does not name: 11 reactions and 8 genes.
The model file names no subsystems; reactions are grouped by the subsystem or pathway that their identifiers have in BiGG, VMH, KEGG or MetaCyc, so a group may be only a fragment of its pathway.

- D-Alanyl-D-alanine + H2O → 2 D-Alanine in the cytosol. D-alanine-D-alanine dipeptidase (EC 3.4.13.22), encoded by k141_19_96.
- H2O + Two disacharide linked murein units, tripeptide crosslinked tetrapeptide (A2pm->D-ala) (middle of chain) → Two linked disacharide tetrapeptide and tripeptide murein units (uncrosslinked, middle of chain) in the periplasm. Murein D,D-endopeptidase (murein3px4p) (periplasm), no gene assigned.
- Two linked disacharide tetrapeptide and tripeptide murein units (uncrosslinked, middle of chain) → N-Acetyl-D-glucosamine(anhydrous)N-Acetylmuramyl-tripeptide + N-Acetyl-D-glucosamine(anhydrous)N-Acetylmuramyl-tetrapeptide in the periplasm. Murein lytic transglycosylase (murein4p3p) (periplasm), no gene assigned.
- N-Acetyl-D-glucosamine(anhydrous)N-Acetylmuramyl-tripeptide + H2O → L-alanine-D-glutamate-meso-2,6-diaminoheptanedioate + N-Acetyl-D-glucosamine(anhydrous)N-Acetylmuramic acid in the periplasm. N-Acetyl-D-glucosamine(anhydrous)N-Acetylmuramyl-tripeptide amidase (periplasm), no gene assigned.
- L-alanine-D-glutamate-meso-2,6-diaminoheptanedioate [periplasm] + ATP [cytosol] + H2O [cytosol] → L-alanine-D-glutamate-meso-2,6-diaminoheptanedioate [cytosol] + ADP [cytosol] + H+ [cytosol] + Phosphate [cytosol]. Tripeptide (LalaDgluMdap) transport via ABC system (periplasm), encoded by k141_24_100 or (k141_24_100 and k141_28_15) or (k141_24_100 and k141_24_62 and k141_30_34) or (k141_24_100 and k141_28_14 and k141_28_15) or (k141_24_100 and k141_28_15 and k141_30_34) or (k141_28_15 and k141_28_18 and k141_30_34).
- L-alanine-D-glutamate-meso-2,6-diaminoheptanedioate + ATP + UDP-N-acetylmuramate → ADP + H+ + Phosphate + UDP-N-acetylmuramoyl-L-alanyl-D-gamma-glutamyl-meso-2,6-diaminopimelate in the cytosol. UDP-N-acetylmuramate:L-alanyl-gamma-D-glutamyl-meso-diaminopimelate ligase, encoded by k141_3_34.
- N-Acetyl-D-glucosamine(anhydrous)N-Acetylmuramyl-tetrapeptide + H2O → L-alanine-D-glutamate-meso-2,6-diaminoheptanedioate-D-alanine + N-Acetyl-D-glucosamine(anhydrous)N-Acetylmuramic acid in the periplasm. N-Acetyl-D-glucosamine(anhydrous)N-Acetylmuramyl-tetrapeptide amidase (periplasm), no gene assigned.
- L-alanine-D-glutamate-meso-2,6-diaminoheptanedioate-D-alanine + H2O → L-alanine-D-glutamate-meso-2,6-diaminoheptanedioate + D-Alanine in the periplasm. Tetrapeptide L,D-carboxypeptidase (periplasm), no gene assigned.
- L-alanine-D-glutamate-meso-2,6-diaminoheptanedioate-D-alanine [periplasm] + ATP [cytosol] + H2O [cytosol] → L-alanine-D-glutamate-meso-2,6-diaminoheptanedioate-D-alanine [cytosol] + ADP [cytosol] + H+ [cytosol] + Phosphate [cytosol]. Tetrapeptide (LalaDgluMdapDala) transport via ABC system (periplasm), encoded by k141_24_100 or (k141_24_100 and k141_28_15) or (k141_24_100 and k141_24_62 and k141_28_14) or (k141_24_100 and k141_28_14 and k141_28_15) or (k141_28_14 and k141_28_15 and k141_28_18).
- L-alanine-D-glutamate-meso-2,6-diaminoheptanedioate-D-alanine + ATP + UDP-N-acetylmuramate → ADP + H+ + Phosphate + UDP-N-acetylmuramoyl-L-alanyl-D-gamma-glutamyl-meso-2,6-diaminopimelate-D-alanine in the cytosol. UDP-N-acetylmuramate:L-alanyl-gamma-D-glutamyl-meso-diaminopimelate-D-alanine ligase, encoded by k141_3_34.
- H2O + UDP-N-acetylmuramoyl-L-alanyl-D-gamma-glutamyl-meso-2,6-diaminopimelate-D-alanine → D-Alanine + UDP-N-acetylmuramoyl-L-alanyl-D-gamma-glutamyl-meso-2,6-diaminopimelate in the cytosol. UDP-N-acetylmuramoyl-L-alanyl-D-gamma-glutamyl-meso-2,6-diaminopimelate-D-alanine L,D-carboxypeptidase, no gene assigned.

Genes: k141_24_100, k141_28_15, k141_24_62, k141_30_34, k141_28_14, k141_28_18, k141_19_96, k141_3_34

Subsystem: Murein Recycling